1328.20 (emmamglass/ProbioticsAndWomensHealth): Folate biosynthesis
Organism: Streptococcus anginosus
7 reactions and 6 genes.
The model file names no subsystems; reactions are grouped by the subsystem or pathway that their identifiers have in BiGG, VMH, KEGG or MetaCyc, so a group may be only a fragment of its pathway.
Identifiers like fne:FSDG_00144 are KEGG genes, often of other species, which seem to stand in for this genome's matching genes.

- H2O + GTP => Formamidopyrimidine nucleoside triphosphate + H+ in the cytosol. Gtp 8,9-Hydrolase (EC 3.5.4.16), encoded by fne:FSDG_00144.
- H2O + Formamidopyrimidine nucleoside triphosphate <=> Formate + 2,5-Diaminopyrimidine nucleoside triphosphate + H+ in the cytosol. Formamidopyrimidine Nucleoside Triphosphate Amidohydrolase (EC 3.5.4.16), encoded by fne:FSDG_00144.
- 2,5-Diaminopyrimidine nucleoside triphosphate <=> 2,5-Diamino-6-(5'-triphosphoryl-3',4'-trihydroxy-2'-oxopentyl)- amino-4-oxopyrimidine in the cytosol. 2,5-Diaminopyrimidine Nucleoside Triphosphate Mutase (EC 3.5.4.16), encoded by fne:FSDG_00144.
- 2,5-Diamino-6-(5'-triphosphoryl-3',4'-trihydroxy-2'-oxopentyl)- amino-4-oxopyrimidine => 7,8-Dihydroneopterin 3'-triphosphate + H2O in the cytosol. 2-Amino-4-Hydroxy-6-(Erythro-1,2,3-Trihydroxypropyl) Dihydropteridine Triphosphate Hydrolase (EC 3.5.4.16), encoded by fne:FSDG_00144.
- H2O + 7,8-Dihydroneopterin 3'-triphosphate => Dihydroneopterin phosphate + PPi + H+ in the cytosol. Dihydroneopterin triphosphate pyrophosphatase (EC 3.6.1.-, 3.6.1.67), encoded by rpne:NCTC8284_01297 or sang:SAIN_1132.
- 6-hydroxymethyl dihydropterin + ATP <=> 2-Amino-4-hydroxy-6-hydroxymethyl-7-8-dihydropteridinediphosphate + AMP + 2 H+ in the cytosol. 2-amino-4-hydroxy-6-hydroxymethyldihydropteridine diphosphokinase (EC 2.7.6.3), encoded by glj:GKIL_3835.
- Dihydropteroate + ATP + L-Glutamate => ADP + Phosphate + H+ + Dihydrofolate in the cytosol. 7,8-dihydrofolate synthetase (EC 6.3.2.12, 6.3.2.17), encoded by sang:SAIN_0212 or sang:SAIN_1740.

Genes: fne:FSDG_00144, glj:GKIL_3835, rpne:NCTC8284_01297, sang:SAIN_1132, sang:SAIN_0212, sang:SAIN_1740